Cardiolipin Biosynthesis CL(10:0/15:0/i-19:0/23:0) (SMP0178090)

Organism: Homo sapiens
Category: Metabolic

Description
Cardiolipin (CL) is an important component of the inner mitochondrial membrane where it constitutes about 20% of the total lipid composition. It is essential for the optimal function of numerous enzymes that are involved in mitochondrial energy metabolism (Wikipedia). Cardiolipin biosynthesis occurs mainly in the mitochondria, but there also exists an alternative synthesis route for CDP-diacylglycerol that takes place in the endoplasmic reticulum. This second route may supplement this pathway. All membrane-localized enzymes are coloured dark green in the image. First, dihydroxyacetone phosphate (or glycerone phosphate) from glycolysis is used by the cytosolic enzyme glycerol-3-phosphate dehydrogenase [NAD(+)] to synthesize sn-glycerol 3-phosphate. Second, the mitochondrial outer membrane enzyme glycerol-3-phosphate acyltransferase esterifies an acyl-group to the sn-1 position of sn-glycerol 3-phosphate to form 1-acyl-sn-glycerol 3-phosphate (lysophosphatidic acid or LPA). Third, the enzyme 1-acyl-sn-glycerol-3-phosphate acyltransferase converts LPA into phosphatidic acid (PA or 1,2-diacyl-sn-glycerol 3-phosphate) by esterifying an acyl-group to the sn-2 position of the glycerol backbone. PA is then transferred to the inner mitochondrial membrane to continue cardiolipin synthesis. Fourth, magnesium-dependent phosphatidate cytidylyltransferase catalyzes the conversion of PA into CDP-diacylglycerol. Fifth, CDP-diacylglycerol--glycerol-3-phosphate 3-phosphatidyltransferase synthesizes phosphatidylglycerophosphate (PGP). Sixth, phosphatidylglycerophosphatase and protein-tyrosine phosphatase dephosphorylates PGP to form phosphatidylglycerol (PG). Last, cardiolipin synthase catalyzes the synthesis of cardiolipin by transferring a phosphatidyl group from a second CDP-diacylglycerol to PG. It requires a divalent metal cation cofactor.

References
PMID 16678169, PMID 21173190, PMID 22409430, PMID 16460752, PMID 24549054, PMID 7772607, PMID 14702039, PMID 17974005